# Arginine biosynthesis - Mycobacterium tuberculosis HKBS1
KEGG pathway mtq00220
Organism: Mycobacterium tuberculosis HKBS1 (Prokaryotes > Bacteria > Actinomycetota > Mycobacterium)
Projected from a reference pathway through KEGG orthologs, so not all of it need apply to this organism.
Class: Metabolism > Amino acid metabolism

Ornithine-ammonia cycle (module M00978, complete in this genome):
Step 1: Ammonia => L-Glutamine. ATP + L-Glutamate + Ammonia <=> ADP + Orthophosphate + L-Glutamine (R00253, EC 6.3.1.2). Catalysed by glutamine synthetase: glnA3 (HKBS1_1971), glnA1 (HKBS1_2347), glnA2 (HKBS1_2349), glnA4 (HKBS1_3012).
Step 2: L-Glutamine => Carbamoyl phosphate. 2 ATP + L-Glutamine + HCO3- + H2O <=> 2 ADP + Orthophosphate + L-Glutamate + Carbamoyl phosphate (R00575, EC 6.3.5.5). Catalysed by carbamoyl-phosphate synthase large subunit: carB (HKBS1_1477); carbamoyl-phosphate synthase small subunit: carA (HKBS1_1476).
Step 3: Carbamoyl phosphate => L-Citrulline. Carbamoyl phosphate + L-Ornithine <=> Orthophosphate + L-Citrulline (R01398, EC 2.1.3.3). Catalysed by ornithine carbamoyltransferase: argF (HKBS1_1750).
Step 4: L-Citrulline => N-(L-Arginino)succinate. ATP + L-Citrulline + L-Aspartate <=> AMP + Diphosphate + N-(L-Arginino)succinate (R01954, EC 6.3.4.5). Catalysed by argininosuccinate synthase: argG (HKBS1_1752).
Step 5: N-(L-Arginino)succinate => L-Arginine. N-(L-Arginino)succinate <=> Fumarate + L-Arginine (R01086, EC 4.3.2.1). Catalysed by argininosuccinate lyase: argH (HKBS1_1753).
Step 6: L-Arginine => CO2 + Ammonia. L-Arginine + 2 H2O <=> L-Ornithine + CO2 + 2 Ammonia (R13308, EC 3.5.3.27). Catalysed by arginine dihydrolase: HKBS1_2455.

Ornithine biosynthesis, glutamate => ornithine (module M00028, complete in this genome):
Step 1: L-Glutamate => N-Acetyl-L-glutamate. Acetyl-CoA + L-Glutamate <=> CoA + N-Acetyl-L-glutamate (R00259, EC 2.3.1.1). Catalysed by amino-acid N-acetyltransferase: HKBS1_2898; glutamate N-acetyltransferase / amino-acid N-acetyltransferase: argJ (HKBS1_1747); N-acetylglutamate synthase: HKBS1_0445.
Step 2: N-Acetyl-L-glutamate => N-Acetyl-L-glutamate 5-phosphate. ATP + N-Acetyl-L-glutamate <=> ADP + N-Acetyl-L-glutamate 5-phosphate (R02649, EC 2.7.2.8). Catalysed by acetylglutamate kinase: argB (HKBS1_1748).
Step 3: N-Acetyl-L-glutamate 5-phosphate => N-Acetyl-L-glutamate 5-semialdehyde. N-Acetyl-L-glutamate 5-semialdehyde + Orthophosphate + NADP+ <=> N-Acetyl-L-glutamate 5-phosphate + NADPH + H+ (R03443, EC 1.2.1.38). Catalysed by N-acetyl-gamma-glutamyl-phosphate reductase: argC (HKBS1_1746).
Step 4: N-Acetyl-L-glutamate 5-semialdehyde => N-Acetylornithine. N-Acetylornithine + 2-Oxoglutarate <=> N-Acetyl-L-glutamate 5-semialdehyde + L-Glutamate (R02283, EC 2.6.1.11). Catalysed by acetylornithine/N-succinyldiaminopimelate aminotransferase: argD (HKBS1_1749).
Step 5: N-Acetylornithine <=> L-Ornithine. N-Acetylornithine + L-Glutamate <=> L-Ornithine + N-Acetyl-L-glutamate (R02282, EC 2.3.1.35). Catalysed by glutamate N-acetyltransferase / amino-acid N-acetyltransferase: argJ.

Further reactions:
  L-Glutamate <=> Ammonia. L-Glutamate + NAD+ + H2O <=> 2-Oxoglutarate + Ammonia + NADH + H+ (R00243, EC 1.4.1.2). Catalysed by glutamate dehydrogenase: gdh (HKBS1_2622).
  L-Arginine <=> L-Citrulline. L-Arginine + H2O <=> L-Citrulline + Ammonia (R00552, EC 3.5.3.6). Catalysed by arginine deiminase: arcA (HKBS1_1055).
  L-Glutamine => Ammonia. L-Glutamine + H2O <=> L-Glutamate + Ammonia (R00256, EC 3.5.1.2, 6.3.5.5). Catalysed by carbamoyl-phosphate synthase large subunit: carB; carbamoyl-phosphate synthase small subunit: carA; phosphoribosylformylglycinamidine synthase subunit PurQ / glutaminase: purG (HKBS1_0829).
  Urea => Ammonia + HCO3-. Urea + 2 H2O <=> HCO3- + 2 Ammonia (R13420, EC 3.5.1.5). Catalysed by urease subunit alpha: ureC (HKBS1_1943); urease subunit beta: ureB (HKBS1_1942); urease subunit gamma: ureA (HKBS1_1941).
  2-Oxoglutarate => L-Glutamate. L-Alanine + 2-Oxoglutarate <=> Pyruvate + L-Glutamate (R00258, EC 2.6.1.2). Catalysed by alanine-synthesizing transaminase: aspC (HKBS1_0353).

Modules complete in this genome:
  Ornithine biosynthesis, glutamate => ornithine (M00028)
  Arginine biosynthesis, ornithine => arginine (M00844)
  Ornithine-ammonia cycle (M00978)
